One subsystem of 72759.16 (emmamglass/PATHGENN), a genome-scale metabolic model of Staphylococcus aureus: 12 reactions and 11 genes.
The model file names no subsystems; reactions are grouped by the subsystem or pathway that their identifiers have in BiGG, VMH, KEGG or MetaCyc, so a group may be only a fragment of its pathway.
Identifiers like sau:SA2333 are KEGG genes, often of other species, which seem to stand in for this genome's matching genes.

reaction | equation | compartment | EC | gene rule | PMID
Hydroxymethylglutaryl-Coa Reductase | Mevalonic acid + 2 NAD + CoA ⇌ 2 NADH + 2 H+ + HMG-CoA | cytosol | 1.1.1.88 | sau:SA2333 | -
(E)-4-hydroxy-3-methylbut-2-en-1-yl diphosphate reductase | 1-Hydroxy-2-methyl-2-butenyl 4-diphosphate + NADH + H+ → DMAPP + H2O + NAD | cytosol | 1.17.1.2 | sth:STH1670 or piv:NCTC13079_00754 | -
Isopentenylpyrophosphate Isomerase | Isopentenyldiphosphate ⇌ DMAPP | cytosol | 5.3.3.2 | sah:SaurJH1_2416 | -
(2E,6E)-farnesyl diphosphate synthetase | Isopentenyldiphosphate + DMAPP → PPi + H+ + Geranyldiphosphate | cytosol | 2.5.1.1 | sau:SA1352 | -
(2E,6E)-farnesyl diphosphate synthase | Geranyldiphosphate + Isopentenyldiphosphate → PPi + H+ + Farnesyldiphosphate | cytosol | 2.5.1.10 | sau:SA1352 | -
Heppp Synthase | 4 Isopentenyldiphosphate + Farnesyldiphosphate → all-trans-Heptaprenyl diphosphate + 4 PPi + 4 H+ | cytosol | 2.5.1.30 | sje:AAV35_14170 or sau:SA1302 | -
Trans,Trans-Farnesyl-Diphosphate:Isopentenyl-Diphosphate Farnesyltranstransferase | Isopentenyldiphosphate + Farnesyldiphosphate → PPi + H+ + Geranylgeranyl diphosphate | cytosol | 2.5.1.29 | sau:SA1352 | -
(E)-4-hydroxy-3-methylbut-2-en-1-yl diphosphate reductase | NADPH + H+ + 1-Hydroxy-2-methyl-2-butenyl 4-diphosphate → H2O + NADP + Isopentenyldiphosphate | cytosol | 1.17.1.2 | sth:STH1670 or piv:NCTC13079_00754 | -
Di-Trans,Poly-Cis-Decaprenyl-Diphosphate:Isopentenyl-Diphosphate | trans,trans,cis-Geranylgeranyl diphosphate + 7 Isopentenyldiphosphate → 7 PPi + 7 H+ + Bactoprenyl diphosphate | cytosol | 2.5.1.31 | sau:SA1103 | -
Cdp-Me Kinase | 4--cytidine5-diphospho-2-C-methyl-D-erythritol + ATP ⇌ 2-phospho-4--cytidine5-diphospho-2-C-methyl-D-erythritol + ADP + H+ | cytosol | 2.7.1.148 | sau:SA0453 | -
Atp:(R)-5-Phosphomevalonate Phosphotransferase | 5-phosphomevalonate + ATP + H+ ⇌ ADP + 5-diphosphomevalonate | cytosol | 2.7.4.2 | sau:SA0549 | -
Atp:(R)-5-Diphosphomevalonate Carboxy-Lyase (Adding Atp; Isopentenyl-Diphosphate-Forming) | 5-diphosphomevalonate + ATP → Isopentenyldiphosphate + ADP + Phosphate + CO2 | cytosol | 4.1.1.33 | sau:SA0548 | -

Subsystem: Terpenoid backbone biosynthesis